Pentose and glucuronate interconversions in Clostridioides difficile M68
Subsystem of 699037.5 (emmamglass/PATHGENN), a genome-scale metabolic model of Clostridioides difficile M68. It holds 8 reactions and 16 genes.
The model file names no subsystems; reactions are grouped by the subsystem or pathway that their identifiers have in BiGG, VMH, KEGG or MetaCyc, so a group may be only a fragment of its pathway.
The model names genes by KEGG entries, such as lrs:PX52LOC_00995. These are probably homologs, not this organism's own genes.

1. 2-Dehydro-3-Deoxy-D-Pentonate Glycolaldehyde-Lyase (Pyruvate-Forming) (rxn01306_c), EC 4.1.2.28
   2-Dehydro-3-deoxy-D-xylonate <=> Glycolaldehyde + Pyruvate  (cytosol)
   Genes: lrs:PX52LOC_00995 or cdf:CD630_30000

2. GALU (rxn38117_c), EC 2.7.7.9
   Glucose-1-phosphate + UTP <=> UDP-glucose + PPi  (cytosol)
   Genes: cdf:CD630_34880 or cdc:CD196_2556

3. 2,5-dioxopentanoate:NADP+ 5-oxidoreductase (rxn00196_c), EC 1.2.1.26, 1.2.1.3
   2,5-Dioxopentanoate + H2O + NADP <=> NADPH + 2-Oxoglutarate + 2 H+  (cytosol)
   Genes: cdc:CD196_2070

4. 2,3-cis-polyol(DPN) dehydrogenase (C3-5) (rxn37675_c), EC 1.1.1.9
   Xylitol + NAD <=> NADH + H+ + D-Lyxulose  (cytosol)
   Genes: cdf:CD630_23230 or cdf:CD630_23240 or cdc:CD196_2134 or cdf:CD630_04900

5. Xylulokinase (rxn32122_c), EC 2.7.1.17
   D-Lyxulose + ATP <=> ADP + H+ + D-Xylulose5-phosphate  (cytosol)
   Genes: cdf:CD630_30650

6. L-ribulose-5-phosphate 4-epimerase (rxn04082_c), EC 5.1.3.4
   L-ribulose-5-phosphate <=> D-Xylulose5-phosphate  (cytosol)
   Genes: cdf:CD630_22780

7. D-xylose aldose-ketose-isomerase (rxn38835_c), EC 5.3.1.5
   alpha-D-Xylose <=> D-Lyxulose  (cytosol)
   Genes: cdf:CD630_30640

8. D-Altronate Hydro-Lyase (2-Dehydro-3-Deoxy-D-Gluconate-Forming) (rxn01122_c), EC 4.2.1.7
   D-Altronate => 2-keto-3-deoxygluconate + H2O  (cytosol)
   Genes: cdf:CD630_28720 or cdf:CD630_28710 or cdf:CD630_30020 or cdf:CD630_30030

Genes: lrs:PX52LOC_00995, cdf:CD630_30000, cdf:CD630_34880, cdc:CD196_2556, cdc:CD196_2070, cdf:CD630_30650, cdf:CD630_23230, cdf:CD630_23240, cdc:CD196_2134, cdf:CD630_04900, cdf:CD630_28720, cdf:CD630_28710, cdf:CD630_30020, cdf:CD630_30030, cdf:CD630_30640, cdf:CD630_22780